One subsystem of 1378168.0 (lanl/friendlyNets), a genome-scale metabolic model of Firmicutes bacterium ASF500: 3 reactions and 3 genes.
The model file names no subsystems; reactions are grouped by the subsystem or pathway that their identifiers have in BiGG, VMH, KEGG or MetaCyc, so a group may be only a fragment of its pathway.

- UDP-MurNAc + ATP + L-Alanine → UDP-N-acetylmuramoyl-L-alanine + ADP + Phosphate + H+ in the cytosol. UDP-N-acetylmuramate:L-alanine ligase (ADP-forming) (EC 6.3.2.8), encoded by USF26049.1.
- ATP + D-Glutamate + UDP-N-acetylmuramoyl-L-alanine → ADP + Phosphate + H+ + UDP-N-acetylmuramoyl-L-alanyl-D-glutamate in the cytosol. UDP-N-acetylmuramoyl-L-alanine:D-glutamate ligase(ADP-forming) (EC 6.3.2.9), encoded by USF25479.1.
- L-Glutamate ⇌ D-Glutamate in the cytosol. glutamate racemase (EC 5.1.1.3), encoded by USF27771.1.

Subsystem: D-Glutamine and D-glutamate metabolism